Organism: Bos taurus
Category: Metabolite Pathway / Metabolic
Propagated by homology from SMP0026608

Summary:
A triglyceride (TG, triacylglycerol, TAG, or triacylglyceride) is an ester derived from glycerol and three fatty acids. Triglycerides are the main constituents of body fat in humans and other animals, as well as vegetable fat. They are also present in the blood to enable the bidirectional transference of adipose fat and blood glucose from the liver, and are a major component of human skin oils. (Wikipedia) De novo biosynthesis of triglycerides is also known as the phosphatidic acid pathway, and it is mainly associated with the liver and adipose tissue. All membrane-localized enzymes are coloured dark green in the image. First, dihydroxyacetone phosphate (or glycerone phosphate) from glycolysis is used by the cytosolic enzyme glycerol-3-phosphate dehydrogenase [NAD(+)] to synthesize sn-glycerol 3-phosphate. Second, the mitochondrial outer membrane enzyme glycerol-3-phosphate acyltransferase esterifies an acyl-group to the sn-1 position of sn-glycerol 3-phosphate to form 1-acyl-sn-glycerol 3-phosphate (lysophosphatidic acid or LPA). The next three steps are localized to the endoplasmic reticulum membrane. The enzyme 1-acyl-sn-glycerol-3-phosphate acyltransferase converts LPA into phosphatidic acid (1,2-diacyl-sn-glycerol 3-phosphate) by esterifying an acyl-group to the sn-2 position of the glycerol backbone. Next, magnesium-dependent phosphatidate phosphatase catalyzes the conversion of phosphatidic acid into diacylglycerol. Last, the enzyme diacylglycerol O-acyltransferase synthesizes triacylglycerol from diacylglycerol and a fatty acyl-CoA.

References:
PMID 16305752, PMID 16276094, PMID 11860120, PMID 19393038, PMID 11827942, PMID 12077321

Pathway: De Novo Triacylglycerol Biosynthesis TG(22:0/8:0/19:0) (SMP0158510)